iYL1228 strain model KP12782: Murein Recycling
Organism: Klebsiella pneumoniae strain KP12782
33 reactions and 27 genes.

1. Murein D,D-endopeptidase (murein3px4p) (periplasm) (MDDEP2pp)
   H2O + Two disacharide linked murein units, tripeptide crosslinked tetrapeptide (A2pm->D-ala) (middle of chain) -> Two linked disacharide tetrapeptide and tripeptide murein units (uncrosslinked, middle of chain)  (periplasm)
   Genes: mepA [KPN_02718] or dacB [KPN_03592] or pbpG [KPN_02573]

2. Murein lytic transglycosylase (murein4p3p) (periplasm) (MLTGY2pp)
   Two linked disacharide tetrapeptide and tripeptide murein units (uncrosslinked, middle of chain) -> N-Acetyl-D-glucosamine(anhydrous)N-Acetylmuramyl-tripeptide + N-Acetyl-D-glucosamine(anhydrous)N-Acetylmuramyl-tetrapeptide  (periplasm)
   Genes: slt [KPN_04847] or mltE [KPN_02305] or mltC [KPN_03395] or mltB [KPN_03036] or mltA [KPN_03164]

3. N-Acetyl-D-glucosamine(anhydrous)N-Acetylmuramyl-tripeptide amidase (periplasm) (AGM3PApp)
   N-Acetyl-D-glucosamine(anhydrous)N-Acetylmuramyl-tripeptide + H2O -> L-alanine-D-glutamate-meso-2,6-diaminoheptanedioate + N-Acetyl-D-glucosamine(anhydrous)N-Acetylmuramic acid  (periplasm)
   Genes: amiC [KPN_03225] or amiB [KPN_04567] or amiA [KPN_02778]

4. Tripeptide (LalaDgluMdap) transport via ABC system (periplasm) (3PEPTabcpp)
   L-alanine-D-glutamate-meso-2,6-diaminoheptanedioate [periplasm] + ATP C10H12N5O13P3 [cytosol] + H2O [cytosol] -> L-alanine-D-glutamate-meso-2,6-diaminoheptanedioate [cytosol] + ADP C10H12N5O10P2 [cytosol] + H+ [cytosol] + Phosphate [cytosol]
   Genes: oppD [KPN_02194] and oppF [KPN_02193] and mppA [KPN_01310] and oppC [KPN_02195] and oppB [KPN_02196]

5. L-alanyl-gamma-D-glutamyl-meso-diaminopimelate hydrolase (LADGMDH)
   L-alanine-D-glutamate-meso-2,6-diaminoheptanedioate + H2O -> Meso-2,6-Diaminoheptanedioate + L-alanine-D-glutamate  (cytosol)
   Genes: ycjI [KPN_01309]

6. L-alanyl-gamma-glutamate epimerase (ALAGLUE), EC 5.1.1.20
   L-alanine-D-glutamate <-> L-alanine-L-glutamate  (cytosol)
   Genes: ycjG [KPN_01308]

7. L-alanyl-gamma-L-glutamate peptidase (LALGP), EC 3.4.13.18
   L-alanine-L-glutamate + H2O -> L-Alanine + L-Glutamate  (cytosol)
   Genes: pepD [KPN_00249]

8. UDP-N-acetylmuramate:L-alanyl-gamma-D-glutamyl-meso-diaminopimelate ligase (UM3PL)
   L-alanine-D-glutamate-meso-2,6-diaminoheptanedioate + ATP C10H12N5O13P3 + UDP-N-acetylmuramate -> ADP C10H12N5O10P2 + H+ + Phosphate + UDP-N-acetylmuramoyl-L-alanyl-D-gamma-glutamyl-meso-2,6-diaminopimelate  (cytosol)
   Genes: mpl [KPN_04627]

9. GlcNAc-anhMurNAc transport in via proton symport (periplasm) (AGMt2pp)
   N-Acetyl-D-glucosamine(anhydrous)N-Acetylmuramic acid [periplasm] + H+ [periplasm] -> N-Acetyl-D-glucosamine(anhydrous)N-Acetylmuramic acid [cytosol] + H+ [cytosol]
   Genes: ampG [KPN_00395]

10. N-Acetyl-D-glucosamine(anhydrous)N-Acetylmuramyl beta -1,4-N-acetylglucosaminidase (AGMH)
   N-Acetyl-D-glucosamine(anhydrous)N-Acetylmuramic acid + H2O -> N-Acetyl-D-glucosamine + 1,6-anhydrous-N-Acetylmuramate  (cytosol)
   Genes: nagZ [KPN_01104]

11. N-acetylglucosamine kinase (ACGAMK), EC 2.7.1.59
   N-Acetyl-D-glucosamine + ATP C10H12N5O13P3 -> N-Acetyl-D-glucosamine 6-phosphate + ADP C10H12N5O10P2 + H+  (cytosol)
   Genes: ycfX [KPN_01116]

12. 1,6-anhydrous-N-Acetylmuramate kinase (ANHMK)
   1,6-anhydrous-N-Acetylmuramate + ATP C10H12N5O13P3 + H2O -> N-acetylmuramate 6-phosphate + ADP C10H12N5O10P2 + H+  (cytosol)
   Genes: ydhH [KPN_01978]

13. GlcNAc-anhMurNAc tripeptide transport in via proton symport (periplasm) (AGM3Pt2pp)
   N-Acetyl-D-glucosamine(anhydrous)N-Acetylmuramyl-tripeptide [periplasm] + H+ [periplasm] -> N-Acetyl-D-glucosamine(anhydrous)N-Acetylmuramyl-tripeptide [cytosol] + H+ [cytosol]
   Genes: ampG [KPN_00395]

14. N-Acetyl-D-glucosamine(anhydrous)N-Acetylmuramyl-tripeptide amidase (AGM3PA)
   N-Acetyl-D-glucosamine(anhydrous)N-Acetylmuramyl-tripeptide + H2O -> L-alanine-D-glutamate-meso-2,6-diaminoheptanedioate + N-Acetyl-D-glucosamine(anhydrous)N-Acetylmuramic acid  (cytosol)
   Genes: ampD [KPN_00112]

15. N-Acetyl-D-glucosamine(anhydrous)N-Acetylmuramyl-tripeptide beta -1,4-N-acetylglucosaminidase (AGM3PH)
   N-Acetyl-D-glucosamine(anhydrous)N-Acetylmuramyl-tripeptide + H2O -> N-Acetyl-D-glucosamine + 1,6-anhydrous-N-Acetylmuramyl-tripeptide  (cytosol)
   Genes: nagZ [KPN_01104]

16. Anhydrous-N-Acetylmuramyl-tripeptide amidase (AM3PA)
   1,6-anhydrous-N-Acetylmuramyl-tripeptide + H2O -> L-alanine-D-glutamate-meso-2,6-diaminoheptanedioate + 1,6-anhydrous-N-Acetylmuramate  (cytosol)
   Genes: ampD [KPN_00112]

17. N-Acetyl-D-glucosamine(anhydrous)N-Acetylmuramyl-tetrapeptide amidase (periplasm) (AGM4PApp)
   N-Acetyl-D-glucosamine(anhydrous)N-Acetylmuramyl-tetrapeptide + H2O -> L-alanine-D-glutamate-meso-2,6-diaminoheptanedioate-D-alanine + N-Acetyl-D-glucosamine(anhydrous)N-Acetylmuramic acid  (periplasm)
   Genes: amiA [KPN_02778] or amiC [KPN_03225] or amiB [KPN_04567]

18. Tetrapeptide (LalaDgluMdapDala) transport via ABC system (periplasm) (4PEPTabcpp)
   L-alanine-D-glutamate-meso-2,6-diaminoheptanedioate-D-alanine [periplasm] + ATP C10H12N5O13P3 [cytosol] + H2O [cytosol] -> L-alanine-D-glutamate-meso-2,6-diaminoheptanedioate-D-alanine [cytosol] + ADP C10H12N5O10P2 [cytosol] + H+ [cytosol] + Phosphate [cytosol]
   Genes: oppD [KPN_02194] and oppA [KPN_02197] and oppF [KPN_02193] and oppC [KPN_02195] and oppB [KPN_02196]

19. Tetrapeptide L,D-carboxypeptidase (4PCP)
   L-alanine-D-glutamate-meso-2,6-diaminoheptanedioate-D-alanine + H2O -> L-alanine-D-glutamate-meso-2,6-diaminoheptanedioate + D-Alanine  (cytosol)
   Genes: ldcA [KPN_02306]

20. UDP-N-acetylmuramate:L-alanyl-gamma-D-glutamyl-meso-diaminopimelate-D-alanine ligase (UM4PL)
   L-alanine-D-glutamate-meso-2,6-diaminoheptanedioate-D-alanine + ATP C10H12N5O13P3 + UDP-N-acetylmuramate -> ADP C10H12N5O10P2 + H+ + Phosphate + UDP-N-acetylmuramoyl-L-alanyl-D-gamma-glutamyl-meso-2,6-diaminopimelate-D-alanine  (cytosol)
   Genes: mpl [KPN_04627]

21. UDP-N-acetylmuramoyl-L-alanyl-D-gamma-glutamyl-meso-2,6-diaminopimelate-D-alanine L,D-carboxypeptidase (UM4PCP)
   H2O + UDP-N-acetylmuramoyl-L-alanyl-D-gamma-glutamyl-meso-2,6-diaminopimelate-D-alanine -> D-Alanine + UDP-N-acetylmuramoyl-L-alanyl-D-gamma-glutamyl-meso-2,6-diaminopimelate  (cytosol)
   Genes: ldcA [KPN_02306]

22. GlcNAc-anhMurNAc tetrapeptide transport in via proton symport (periplasm) (AGM4Pt2pp)
   N-Acetyl-D-glucosamine(anhydrous)N-Acetylmuramyl-tetrapeptide [periplasm] + H+ [periplasm] -> N-Acetyl-D-glucosamine(anhydrous)N-Acetylmuramyl-tetrapeptide [cytosol] + H+ [cytosol]
   Genes: ampG [KPN_00395]

23. N-Acetyl-D-glucosamine(anhydrous)N-Acetylmuramyl-tetrapeptide amidase (AGM4PA)
   N-Acetyl-D-glucosamine(anhydrous)N-Acetylmuramyl-tetrapeptide + H2O -> L-alanine-D-glutamate-meso-2,6-diaminoheptanedioate-D-alanine + N-Acetyl-D-glucosamine(anhydrous)N-Acetylmuramic acid  (cytosol)
   Genes: ampD [KPN_00112]

24. N-Acetyl-D-glucosamine(anhydrous)N-Acetylmuramyl-tetrapeptide L,D-carboxypeptidase (AGM4PCP)
   N-Acetyl-D-glucosamine(anhydrous)N-Acetylmuramyl-tetrapeptide + H2O -> D-Alanine + N-Acetyl-D-glucosamine(anhydrous)N-Acetylmuramyl-tripeptide  (cytosol)
   Genes: ldcA [KPN_02306]

25. N-Acetyl-D-glucosamine(anhydrous)N-Acetylmuramyl-tetrapeptide beta -1,4-N-acetylglucosaminidase (AGM4PH)
   N-Acetyl-D-glucosamine(anhydrous)N-Acetylmuramyl-tetrapeptide + H2O -> N-Acetyl-D-glucosamine + 1,6-anhydrous-N-Acetylmuramyl-tetrapeptide  (cytosol)
   Genes: nagZ [KPN_01104]

26. Anhydrous-N-Acetylmuramyl-tetrapeptide amidase (AM4PA)
   1,6-anhydrous-N-Acetylmuramyl-tetrapeptide + H2O -> L-alanine-D-glutamate-meso-2,6-diaminoheptanedioate-D-alanine + 1,6-anhydrous-N-Acetylmuramate  (cytosol)
   Genes: ampD [KPN_00112]

27. Anhydrous-N-Acetylmuramyl-tetrapeptide L,D-carboxypeptidase (AM4PCP)
   1,6-anhydrous-N-Acetylmuramyl-tetrapeptide + H2O -> D-Alanine + 1,6-anhydrous-N-Acetylmuramyl-tripeptide  (cytosol)
   Genes: ldcA [KPN_02306]

28. Murein D,D-endopeptidase (murein5px4p) (periplasm) (MDDEP3pp)
   H2O + Two disacharide linked murein units, pentapeptide crosslinked tetrapeptide (A2pm->D-ala) (middle of chain) -> Two linked disacharide pentapeptide and tetrapeptide murein units (uncrosslinked, middle of chain)  (periplasm)
   Genes: pbpG [KPN_02573] or mepA [KPN_02718] or dacB [KPN_03592]

29. Murein D,D-endopeptidase (murein4px4px4p) (periplasm) (MDDEP4pp)
   H2O + Three disacharide linked murein units (tetrapeptide crosslinked tetrapeptide (A2pm->D-ala) & tetrapeptide corsslinked tetrapeptide (A2pm->D-ala)) (middle of chain) -> Three disacharide linked murein units (tetrapeptide crosslinked tetrapeptide (A2pm->D-ala), one uncrosslinked tetrapaptide) (middle of chain)  (periplasm)
   Genes: pbpG [KPN_02573] or dacB [KPN_03592] or mepA [KPN_02718]

30. Murein lytic transglycosylase (murein4px4p4p) (periplasm) (MLTGY4pp)
   Three disacharide linked murein units (tetrapeptide crosslinked tetrapeptide (A2pm->D-ala), one uncrosslinked tetrapaptide) (middle of chain) -> N-Acetyl-D-glucosamine(anhydrous)N-Acetylmuramyl-tetrapeptide + Two disacharide linked murein units, tetrapeptide corsslinked tetrapeptide (A2pm->D-ala) (middle of chain)  (periplasm)
   Genes: mltB [KPN_03036] or mltC [KPN_03395] or mltE [KPN_02305] or slt [KPN_04847] or mltA [KPN_03164]

31. Murein D,D-endopeptidase (murein4px4p) (periplasm) (MDDEP1pp)
   H2O + Two disacharide linked murein units, tetrapeptide corsslinked tetrapeptide (A2pm->D-ala) (middle of chain) -> Two linked disacharide tetrapeptide murein units (uncrosslinked, middle of chain)  (periplasm)
   Genes: dacB [KPN_03592] or mepA [KPN_02718] or pbpG [KPN_02573]

32. Murein lytic transglycosylase (murein4p4p) (periplasm) (MLTGY1pp)
   Two linked disacharide tetrapeptide murein units (uncrosslinked, middle of chain) -> 2 N-Acetyl-D-glucosamine(anhydrous)N-Acetylmuramyl-tetrapeptide  (periplasm)
   Genes: slt [KPN_04847] or mltE [KPN_02305] or mltC [KPN_03395] or mltA [KPN_03164] or mltB [KPN_03036]

33. Murein lytic transglycosylase (murein3p3p) (periplasm) (MLTGY3pp)
   Two linked disacharide tripeptide murein units (uncrosslinked, middle of chain) -> 2 N-Acetyl-D-glucosamine(anhydrous)N-Acetylmuramyl-tripeptide  (periplasm)
   Genes: mltE [KPN_02305] or mltA [KPN_03164] or mltC [KPN_03395] or mltB [KPN_03036] or slt [KPN_04847]

Genes: oppD, oppF, mppA, oppC, oppB, ldcA, oppA, ycfX, ampD, amiC, amiB, amiA, nagZ, ampG, ycjG, ydhH, ycjI, pepD, dacB, mepA, pbpG, slt, mltE, mltC, mltA, mltB, mpl